One subsystem of Path2Models BMID000000142078, a genome-scale metabolic model of Dehalococcoides mccartyi BTF08: 3 reactions and 2 genes.
The model assigns no subsystems; reactions are grouped by the KEGG pathway of their KEGG reaction, so a group may be only a fragment of its pathway. Arrows are two-way because the pipeline did not curate directions.

reaction | equation | compartment | EC | gene rule | PMID
L-tyrosine:2-oxoglutarate aminotransferase | 2-oxoglutarate + L-tyrosine zwitterion <=> 3-(4-hydroxyphenyl)pyruvate + L-glutamate | intracellular | 2.6.1.1, 2.6.1.5, 2.6.1.57, 2.6.1.9 | btf_612 or btf_764 | -
L-Tyrosine:oxygen oxidoreductase (deaminating) | H(+) + H2O + dioxygen + L-tyrosine zwitterion <=> H(+) + NH4(+) + 3-(4-hydroxyphenyl)pyruvate + hydrogen peroxide | intracellular | 1.4.3.2 | btf_612 or btf_764 | -
L-tyrosine:pyruvate aminotransferase | pyruvate + L-tyrosine zwitterion <=> 3-(4-hydroxyphenyl)pyruvate + L-alanine zwitterion | intracellular | 2.6.1.58 | btf_612 or btf_764 | -

Subsystem: Tyrosine metabolism